Organism: Bos taurus
Category: Metabolic

## Description
A triglyceride (TG, triacylglycerol, TAG, or triacylglyceride) is an ester derived from glycerol and three fatty acids. Triglycerides are the main constituents of body fat in humans and other animals, as well as vegetable fat. They are also present in the blood to enable the bidirectional transference of adipose fat and blood glucose from the liver, and are a major component of human skin oils (Wikipedia). De novo biosynthesis of triglycerides is also known as the phosphatidic acid pathway, and it is mainly associated with the liver and adipose tissue. All membrane-localized enzymes are coloured dark green in the image. First, dihydroxyacetone phosphate (or glycerone phosphate) from glycolysis is used by the cytosolic enzyme glycerol-3-phosphate dehydrogenase [NAD(+)] to synthesize sn-glycerol 3-phosphate. Second, the mitochondrial outer membrane enzyme glycerol-3-phosphate acyltransferase esterifies an acyl-group to the sn-1 position of sn-glycerol 3-phosphate to form 1-acyl-sn-glycerol 3-phosphate (lysophosphatidic acid or LPA). The next three steps are localized to the endoplasmic reticulum membrane. The enzyme 1-acyl-sn-glycerol-3-phosphate acyltransferase converts LPA into phosphatidic acid (1,2-diacyl-sn-glycerol 3-phosphate) by esterifying an acyl-group to the sn-2 position of the glycerol backbone. Next, magnesium-dependent phosphatidate phosphatase catalyzes the conversion of phosphatidic acid into diacylglycerol. Last, the enzyme diacylglycerol O-acyltransferase synthesizes triacylglycerol from diacylglycerol and a fatty acyl-CoA.

## Proteins
Glycerol-3-phosphate dehydrogenase [NAD(+)], cytoplasmic (GPD1, Q5EA88); Dihydroxyacetone phosphate acyltransferase (GNPAT, A4IF87); Lipin 1 (LPIN1, E1BPE8); Diacylglycerol O-acyltransferase 1 (DGAT1, Q8MK44); 1-acyl-sn-glycerol-3-phosphate acyltransferase alpha (AGPAT1, Q95JH2)

## Metabolites
Coenzyme A; DG(20:0/20:3(5Z,8Z,11Z)/0:0); Dihydroxyacetone phosphate; Eicosanoyl-CoA; Glycerol 3-phosphate; Hydrogen Ion; LPA(20:0/0:0); Meadoyl-CoA; NAD; NADH; Osbondoyl-CoA; PA(20:0/20:3(5Z,8Z,11Z)); Phosphate; TG(20:0/20:3(5Z,8Z,11Z)/22:5(4Z,7Z,10Z,13Z,16Z)); Water

## Reactions and transport
1. NADH + Dihydroxyacetone phosphate + Hydrogen Ion => NAD + Glycerol 3-phosphate; enzyme: Glycerol-3-phosphate dehydrogenase [NAD(+)], cytoplasmic (GPD1)
2. Eicosanoyl-CoA + Glycerol 3-phosphate => Coenzyme A + LPA(20:0/0:0); enzyme: Dihydroxyacetone phosphate acyltransferase (GNPAT)
3. Transport: LPA(20:0/0:0) [Mitochondrial Outer Membrane] => LPA(20:0/0:0) [Endoplasmic Reticulum Membrane]
4. LPA(20:0/0:0) + Meadoyl-CoA => Coenzyme A + PA(20:0/20:3(5Z,8Z,11Z)); enzyme: 1-acyl-sn-glycerol-3-phosphate acyltransferase alpha (AGPAT1)
5. PA(20:0/20:3(5Z,8Z,11Z)) + Water => DG(20:0/20:3(5Z,8Z,11Z)/0:0) + Phosphate; enzyme: Lipin 1 (LPIN1)
6. DG(20:0/20:3(5Z,8Z,11Z)/0:0) + Osbondoyl-CoA => Coenzyme A + TG(20:0/20:3(5Z,8Z,11Z)/22:5(4Z,7Z,10Z,13Z,16Z)); enzyme: Diacylglycerol O-acyltransferase 1 (DGAT1)

## Linked pathways
Glycolysis via Dihydroxyacetone phosphate

Pathway: De Novo Triacylglycerol Biosynthesis TG(20:0/20:3(5Z,8Z,11Z)/22:5(4Z,7Z,10Z,13Z,16Z)) (SMP0076239, PW077255)